Sulfur metabolism - Streptococcus sp. VT 162
KEGG pathway stv00920
Organism: Streptococcus sp. VT 162 (Prokaryotes > Bacteria > Bacilli > Streptococcus)
Projected from a reference pathway through KEGG orthologs, so not all of it need apply to this organism.
Class: Metabolism > Energy metabolism

[Cysteine biosynthesis, serine => cysteine (module M00021, complete in this genome)]
Step 1: L-Serine => O-Acetyl-L-serine. L-Serine + Acetyl-CoA <=> O-Acetyl-L-serine + CoA (R00586, EC 2.3.1.30). Catalysed by serine O-acetyltransferase: V470_07400.
Step 2: O-Acetyl-L-serine + Hydrogen sulfide => L-Cysteine. O-Acetyl-L-serine + Hydrogen sulfide <=> L-Cysteine + Acetate (R00897, EC 2.5.1.47). Catalysed by cysteine synthase: V470_09685.

[Further reactions]
* 3'-Phosphoadenylyl sulfate => Adenylyl sulfate. 3'-Phosphoadenylyl sulfate + H2O <=> Adenylyl sulfate + Orthophosphate (R00508, EC 3.1.3.7). Catalysed by bifunctional oligoribonuclease and PAP phosphatase NrnA: V470_06200.
* O-Succinyl-L-homoserine + Hydrogen sulfide => Succinate + L-Homocysteine. O-Succinyl-L-homoserine + Hydrogen sulfide <=> L-Homocysteine + Succinate (R01288, EC 2.5.1.48). Catalysed by cystathionine gamma-synthase: V470_03010.
* L-Homoserine => O-Succinyl-L-homoserine. Succinyl-CoA + L-Homoserine <=> CoA + O-Succinyl-L-homoserine (R01777, EC 2.3.1.46). Catalysed by homoserine O-succinyltransferase/O-acetyltransferase: V470_07105.

[Modules complete in this genome]
* Cysteine biosynthesis, serine => cysteine (M00021)
